One subsystem of Path2Models BMID000000142039, a genome-scale metabolic model of Renibacterium salmoninarum (strain ATCC 33209 / DSM 20767 / JCM 11484 / NBRC 15589 / NCIMB 2235): 29 reactions and 38 genes.
The model assigns no subsystems; reactions are grouped by the KEGG pathway of their KEGG reaction, so a group may be only a fragment of its pathway. Arrows are two-way because the pipeline did not curate directions.

1. L-serine hydro-lyase [adding 1-C-(indol-3-yl)glycerol 3-phosphate; L-tryptophan and glyceraldehyde-3-phosphate-forming], EC 4.2.1.20
   H2O + D-glyceraldehyde 3-phosphate + L-tryptophan zwitterion ⇌ L-serine + (1S,2R)-1-C-(indol-3-yl)glycerol 3-phosphate(2-)  (intracellular)
   Genes: RSal33209_2332 or RSal33209_2333 or MetaCyc_GHX1_2332_MONOMER or MetaCyc_GHX1_2333_MONOMER

2. (1S,2R)-1-C-(indol-3-yl)glycerol 3-phosphate D-glyceraldehyde-3-phosphate-lyase, EC 4.1.2.8, 4.2.1.20
   indole + D-glyceraldehyde 3-phosphate ⇌ (1S,2R)-1-C-(indol-3-yl)glycerol 3-phosphate(2-)  (intracellular)
   Genes: RSal33209_2332 or MetaCyc_GHX1_2332_MONOMER or MetaCyc_GHX1_2333_MONOMER

3. 1-(2-Carboxyphenylamino)-1-deoxy-D-ribulose-5-phosphate carboxy-lyase(cyclizing), EC 4.1.1.48
   H(+) + 1-(2-carboxylatophenylamino)-1-deoxy-D-ribulose 5-phosphate(3-) ⇌ CO(2) + H2O + (1S,2R)-1-C-(indol-3-yl)glycerol 3-phosphate(2-)  (intracellular)
   Genes: RSal33209_2334 or MetaCyc_GHX1_2334_MONOMER

4. prephenate hydro-lyase (decarboxylating; phenylpyruvate-forming), EC 1.3.1.12, 4.2.1.51, 4.2.1.91
   H(+) + prephenate ⇌ CO(2) + H2O + keto-phenylpyruvate  (intracellular)
   Genes: RSal33209_3228 or MetaCyc_GHX1_3228_MONOMER

5. L-arogenate hydro-lyase (decarboxylating; L-phenylalanine-forming), EC 4.2.1.51, 4.2.1.91
   H(+) + L-arogenate(1-) ⇌ CO(2) + H2O + L-phenylalanine  (intracellular)
   Genes: RSal33209_3228

6. Prephenate:NAD+ oxidoreductase(decarboxylating), EC 1.3.1.12, 1.3.1.43, 1.3.1.52
   prephenate + NAD(+) ⇌ NADH(2-) + CO(2) + 3-(4-hydroxyphenyl)pyruvate  (intracellular)
   Genes: RSal33209_2591 or MetaCyc_GHX1_2591_MONOMER

7. L-tyrosine:2-oxoglutarate aminotransferase, EC 2.6.1.1, 2.6.1.5, 2.6.1.57, 2.6.1.9
   2-oxoglutarate + L-tyrosine zwitterion ⇌ 3-(4-hydroxyphenyl)pyruvate + L-glutamate  (intracellular)
   Genes: RSal33209_0658 or RSal33209_0567 or RSal33209_0735

8. Prephenate:NADP+ oxidoreductase(decarboxylating), EC 1.3.1.13, 1.3.1.43
   CO(2) + 3-(4-hydroxyphenyl)pyruvate + NADPH ⇌ NADP(+) + prephenate  (intracellular)
   Genes: RSal33209_2591

9. Shikimate:NADP+ 3-oxidoreductase, EC 1.1.1.25, 1.1.1.282
   H(+) + NADPH + 3-Dehydroshikimate ⇌ NADP(+) + shikimate  (intracellular)
   Genes: RSal33209_1678 or RSal33209_1976 or MetaCyc_GHX1_1678_MONOMER or MetaCyc_GHX1_1976_MONOMER

10. ATP:shikimate 3-phosphotransferase, EC 2.7.1.71
   H(+) + 3-phosphoshikimate + ADP ⇌ ATP + shikimate  (intracellular)
   Genes: RSal33209_1974 or MetaCyc_GHX1_1974_MONOMER

11. Shikimate:pyrroloquinoline-quinone 3-oxidoreductase, EC 1.1.5.8, 1.1.99.25
   3-Dehydroshikimate + pyrroloquinoline quinol(3-) ⇌ pyrroloquinoline quinone + shikimate  (intracellular)
   Genes: RSal33209_1678 or RSal33209_1976

12. shikimate:NAD+ 3-oxidoreductase, EC 1.1.1.-, 1.1.1.25, 1.1.1.282
   H(+) + NADH(2-) + 3-Dehydroshikimate ⇌ shikimate + NAD(+)  (intracellular)
   Genes: RSal33209_1678 or RSal33209_1976

13. L-phenylalanine:NAD+ oxidoreductase (deaminating), EC 1.4.1.20, 1.4.1.9
   H2O + NAD(+) + L-phenylalanine ⇌ H(+) + NADH(2-) + NH4(+) + keto-phenylpyruvate  (intracellular)
   Genes: RSal33209_0567 or RSal33209_0658 or RSal33209_0735

14. chorismate pyruvate-lyase (amino-accepting; anthranilate-forming), EC 4.1.3.27
   H(+) + anthranilate + H2O + pyruvate ⇌ NH4(+) + chorismate(2-)  (intracellular)
   Genes: RSal33209_2337

15. 5-O-(1-Carboxyvinyl)-3-phosphoshikimate phosphate-lyase (chorismate-forming), EC 4.2.3.5
   chorismate(2-) + phosphate ⇌ 5-O-(1-carboxylatovinyl)-3-phosphonatoshikimate  (intracellular)
   Genes: RSal33209_1975 or MetaCyc_GHX1_1975_MONOMER

16. Phosphoenolpyruvate:3-phosphoshikimate 5-O-(1-carboxyvinyl)-transferase, EC 2.5.1.19
   3-phosphoshikimate + phosphoenolpyruvate ⇌ 5-O-(1-carboxylatovinyl)-3-phosphonatoshikimate + phosphate  (intracellular)
   Genes: RSal33209_1382 or MetaCyc_GHX1_1382_MONOMER

17. Chorismate pyruvate-lyase (amino-accepting), EC 4.1.3.27
   H(+) + anthranilate + pyruvate + L-glutamate ⇌ chorismate(2-) + L-glutamine zwitterion  (intracellular)
   Genes: RSal33209_2337 or MetaCyc_GHX1_2337_MONOMER

18. Chorismate pyruvatemutase, EC 5.4.99.5
   chorismate(2-) ⇌ prephenate  (intracellular)
   Genes: RSal33209_1655 or MetaCyc_GHX1_1655_MONOMER

19. L-Phenylalanine:oxygen oxidoreductase (deaminating), EC 1.4.3.2
   H2O + dioxygen + L-phenylalanine ⇌ NH4(+) + keto-phenylpyruvate + hydrogen peroxide  (intracellular)
   Genes: RSal33209_0567 or RSal33209_0658 or RSal33209_0735

20. L-Tyrosine:oxygen oxidoreductase (deaminating), EC 1.4.3.2
   H(+) + H2O + dioxygen + L-tyrosine zwitterion ⇌ H(+) + NH4(+) + 3-(4-hydroxyphenyl)pyruvate + hydrogen peroxide  (intracellular)
   Genes: RSal33209_0567 or RSal33209_0658 or RSal33209_0735

21. L-tyrosine:pyruvate aminotransferase, EC 2.6.1.58
   pyruvate + L-tyrosine zwitterion ⇌ 3-(4-hydroxyphenyl)pyruvate + L-alanine zwitterion  (intracellular)
   Genes: RSal33209_0567 or RSal33209_0658 or RSal33209_0735

22. L-phenylalanine:pyruvate aminotransferase, EC 2.6.1.58
   pyruvate + L-phenylalanine ⇌ keto-phenylpyruvate + L-alanine zwitterion  (intracellular)
   Genes: RSal33209_0567 or RSal33209_0658 or RSal33209_0735

23. L-Phenylalanine:2-oxoglutarate aminotransferase, EC 2.6.1.1, 2.6.1.24, 2.6.1.42, 2.6.1.5, 2.6.1.57, 2.6.1.58, 2.6.1.60, 2.6.1.7, 2.6.1.9
   2-oxoglutarate + L-phenylalanine ⇌ keto-phenylpyruvate + L-glutamate  (intracellular)
   Genes: RSal33209_0567 or RSal33209_0735 or RSal33209_0658 or MetaCyc_GHX1_658_MONOMER or MetaCyc_GHX1_984_MONOMER or MetaCyc_GHX1_1779_MONOMER

24. L-serine hydro-lyase (adding indole; L-tryptophan-forming), EC 4.2.1.122, 4.2.1.20
   H2O + L-tryptophan zwitterion ⇌ indole + L-serine  (intracellular)
   Genes: RSal33209_2333 or RSal33209_2332 or MetaCyc_GHX1_2332_MONOMER or MetaCyc_GHX1_2333_MONOMER

25. Phosphoenolpyruvate:D-erythrose-4-phosphate C-(1-carboxyvinyl)transferase (phosphate hydrolysing, 2-carboxy-2-oxoethyl-forming), EC 2.5.1.54, 4.1.2.15
   H2O + D-erythrose 4-phosphate(2-) + phosphoenolpyruvate ⇌ 7-phospho-2-dehydro-3-deoxy-D-arabino-heptonate + phosphate  (intracellular)
   Genes: RSal33209_2514 or MetaCyc_GHX1_2514_MONOMER

26. 2-Dehydro-3-deoxy-D-arabino-heptonate 7-phosphate phosphate-lyase (cyclyzing), EC 4.2.3.4, 4.6.1.3
   (-)-3-dehydroquinate + phosphate ⇌ 7-phospho-2-dehydro-3-deoxy-D-arabino-heptonate  (intracellular)
   Genes: RSal33209_1973 or MetaCyc_GHX1_1973_MONOMER

27. N-(5-Phospho-D-ribosyl)anthranilate:pyrophosphate phosphoribosyl-transferase, EC 2.4.2.18
   anthranilate + 5-phosphoribosyl diphosphate ⇌ diphosphate(3-) + N-(5-phosphonato-beta-D-ribosyl)anthranilate  (intracellular)
   Genes: RSal33209_1575 or MetaCyc_GHX1_1575_MONOMER

28. N-(5-Phospho-beta-D-ribosyl)anthranilate ketol-isomerase, EC 5.3.1.24
   N-(5-phosphonato-beta-D-ribosyl)anthranilate ⇌ 1-(2-carboxylatophenylamino)-1-deoxy-D-ribulose 5-phosphate(3-)  (intracellular)
   Genes: MetaCyc_GHX1_2334_MONOMER

29. 3-Dehydroquinate hydro-lyase, EC 4.2.1.10
   H2O + 3-Dehydroshikimate ⇌ (-)-3-dehydroquinate  (intracellular)
   Genes: RSal33209_2789 or MetaCyc_GHX1_2789_MONOMER

Subsystem: Phenylalanine, tyrosine and tryptophan biosynthesis